Pathway: Metabolic pathways - Desulfolutivibrio sulfodismutans (part 3 of 6)
KEGG pathway dsd01100
Organism: Desulfolutivibrio sulfodismutans (Prokaryotes > Bacteria > Thermodesulfobacteriota > Desulfolutivibrio)
Genes are placed on KEGG's reference pathway by orthology. The organism may not use every step.

## Tetrahydrofolate biosynthesis, GTP => THF (module M00126, partly present)
(5) 7,8-Dihydroneopterin 3'-triphosphate <=> Dihydroneopterin phosphate. Reaction R04638. No gene is listed for this step.
(6) Dihydroneopterin phosphate <=> 7,8-Dihydroneopterin. Reaction R04621. No gene is listed for this step.
Alternative to steps 5-6: 7,8-Dihydroneopterin 3'-triphosphate <=> 7,8-Dihydroneopterin. 7,8-Dihydroneopterin 3'-triphosphate + 3 H2O <=> 7,8-Dihydroneopterin + 3 Orthophosphate (R04620, EC 3.1.3.1). Catalysed by alkaline phosphatase: GD606_13665.
(7) 7,8-Dihydroneopterin <=> 6-(Hydroxymethyl)-7,8-dihydropterin. Reaction R03504. No gene is listed for this step.
(8) 6-(Hydroxymethyl)-7,8-dihydropterin <=> 6-Hydroxymethyl-7,8-dihydropterin diphosphate. ATP + 6-(Hydroxymethyl)-7,8-dihydropterin <=> AMP + 6-Hydroxymethyl-7,8-dihydropterin diphosphate (R03503, EC 2.7.6.3). Catalysed by 2-amino-4-hydroxy-6-hydroxymethyldihydropteridine diphosphokinase: folK (GD606_05020).
(9) From the product of step 7: 6-(Hydroxymethyl)-7,8-dihydropterin <=> Dihydropteroate. 6-(Hydroxymethyl)-7,8-dihydropterin + 4-Aminobenzoate <=> Dihydropteroate + H2O (R03066, EC 2.5.1.15). Catalysed by dihydropteroate synthase: folP (GD606_19435).
(10) From the product of step 8: 6-Hydroxymethyl-7,8-dihydropterin diphosphate <=> Dihydropteroate. 6-Hydroxymethyl-7,8-dihydropterin diphosphate + 4-Aminobenzoate <=> Diphosphate + Dihydropteroate (R03067, EC 2.5.1.15). Catalysed by dihydropteroate synthase: folP.
(11) Dihydropteroate <=> Dihydrofolate. ATP + Dihydropteroate + L-Glutamate <=> ADP + Orthophosphate + Dihydrofolate (R02237, EC 6.3.2.12, 6.3.2.17). Catalysed by dihydrofolate synthase / folylpolyglutamate synthase: GD606_08350.
(12) Dihydrofolate <=> Tetrahydrofolate. Reaction R00936 or R00939. No gene is listed for this step.

## Lysine biosynthesis, succinyl-DAP pathway, aspartate => lysine (module M00016, partly present)
(1) L-Aspartate <=> 4-Phospho-L-aspartate. Reaction R00480 (GD606_07460), as in step 1 of module M00527.
(2) 4-Phospho-L-aspartate <=> L-Aspartate 4-semialdehyde. Reaction R02291 (GD606_00605), as in step 2 of module M00527.
(3) L-Aspartate 4-semialdehyde <=> (2S,4S)-4-Hydroxy-2,3,4,5-tetrahydrodipicolinate. Reaction R10147 (GD606_17720), as in step 3 of module M00527.
(4) (2S,4S)-4-Hydroxy-2,3,4,5-tetrahydrodipicolinate <=> 2,3,4,5-Tetrahydrodipicolinate. Reaction R04198 (GD606_01375), as in step 4 of module M00527. Alternatively: Reaction R04199 (GD606_01375), as in step 4 of module M00527.
(5) 2,3,4,5-Tetrahydrodipicolinate <=> N-Succinyl-2-L-amino-6-oxoheptanedioate. Reaction R04365. No gene is listed for this step.
(6) N-Succinyl-2-L-amino-6-oxoheptanedioate <=> N-Succinyl-LL-2,6-diaminoheptanedioate. N-Succinyl-LL-2,6-diaminoheptanedioate + 2-Oxoglutarate <=> N-Succinyl-2-L-amino-6-oxoheptanedioate + L-Glutamate (R04475, EC 2.6.1.17). Catalysed by acetylornithine/N-succinyldiaminopimelate aminotransferase: GD606_17340.
(7) N-Succinyl-LL-2,6-diaminoheptanedioate <=> LL-2,6-Diaminoheptanedioate. N-Succinyl-LL-2,6-diaminoheptanedioate + H2O <=> Succinate + LL-2,6-Diaminoheptanedioate (R02734, EC 3.5.1.18). Catalysed by succinyl-diaminopimelate desuccinylase: GD606_07525.
(8) LL-2,6-Diaminoheptanedioate <=> meso-2,6-Diaminoheptanedioate. Reaction R02735 (GD606_12850), as in step 6 of module M00527.
(9) meso-2,6-Diaminoheptanedioate <=> L-Lysine. Reaction R00451 (lysA), as in step 7 of module M00527.

## Riboflavin biosynthesis, plants and bacteria, GTP => riboflavin/FMN/FAD (module M00125, partly present)
(1) GTP <=> 2,5-Diamino-6-(5-phospho-D-ribosylamino)pyrimidin-4(3H)-one. GTP + 4 H2O <=> Formate + 2,5-Diamino-6-(5-phospho-D-ribosylamino)pyrimidin-4(3H)-one + 2 Orthophosphate (R00425, EC 3.5.4.25). Catalysed by 3,4-dihydroxy 2-butanone 4-phosphate synthase / GTP cyclohydrolase II: GD606_15620.
(2) 2,5-Diamino-6-(5-phospho-D-ribosylamino)pyrimidin-4(3H)-one <=> 5-Amino-6-(5'-phosphoribosylamino)uracil. 2,5-Diamino-6-(5-phospho-D-ribosylamino)pyrimidin-4(3H)-one + H2O <=> 5-Amino-6-(5'-phosphoribosylamino)uracil + Ammonia (R03459, EC 3.5.4.26). Catalysed by diaminohydroxyphosphoribosylaminopyrimidine deaminase / 5-amino-6-(5-phosphoribosylamino)uracil reductase: ribD (GD606_16515).
(3) 5-Amino-6-(5'-phosphoribosylamino)uracil <=> 5-Amino-6-(5'-phospho-D-ribitylamino)uracil. 5-Amino-6-(5'-phospho-D-ribitylamino)uracil + NADP+ <=> 5-Amino-6-(5'-phosphoribosylamino)uracil + NADPH + H+ (R03458, EC 1.1.1.193). Catalysed by diaminohydroxyphosphoribosylaminopyrimidine deaminase / 5-amino-6-(5-phosphoribosylamino)uracil reductase: ribD.
(4) 5-Amino-6-(5'-phospho-D-ribitylamino)uracil <=> 5-Amino-6-(1-D-ribitylamino)uracil. Reaction R07280. No gene is listed for this step.
(5) New starting compound: D-Ribulose 5-phosphate <=> L-3,4-Dihydroxybutan-2-one 4-phosphate. D-Ribulose 5-phosphate <=> L-3,4-Dihydroxybutan-2-one 4-phosphate + Formate (R07281, EC 4.1.99.12). Catalysed by 3,4-dihydroxy 2-butanone 4-phosphate synthase: ribB (GD606_01020); 3,4-dihydroxy 2-butanone 4-phosphate synthase / GTP cyclohydrolase II: GD606_15620.
(6) 5-Amino-6-(1-D-ribitylamino)uracil + L-3,4-Dihydroxybutan-2-one 4-phosphate <=> 6,7-Dimethyl-8-(D-ribityl)lumazine. 5-Amino-6-(1-D-ribitylamino)uracil + L-3,4-Dihydroxybutan-2-one 4-phosphate <=> 6,7-Dimethyl-8-(D-ribityl)lumazine + 2 H2O + Orthophosphate (R04457, EC 2.5.1.78). Catalysed by 6,7-dimethyl-8-ribityllumazine synthase: GD606_15615.
(7) 6,7-Dimethyl-8-(D-ribityl)lumazine <=> Riboflavin. 2 6,7-Dimethyl-8-(D-ribityl)lumazine <=> Riboflavin + 5-Amino-6-(1-D-ribitylamino)uracil (R00066, EC 2.5.1.9). Catalysed by riboflavin synthase: GD606_15625.
(8) Riboflavin <=> FMN. ATP + Riboflavin <=> ADP + FMN (R00549, EC 2.7.1.26). Catalysed by riboflavin kinase / FMN adenylyltransferase: GD606_00265.
(9) FMN <=> FAD. ATP + FMN <=> Diphosphate + FAD (R00161, EC 2.7.7.2). Catalysed by riboflavin kinase / FMN adenylyltransferase: GD606_00265.

## Histidine biosynthesis, PRPP => histidine (module M00026, partly present)
(1) 5-Phospho-alpha-D-ribose 1-diphosphate <=> 1-(5-Phospho-D-ribosyl)-ATP. 1-(5-Phospho-D-ribosyl)-ATP + Diphosphate <=> ATP + 5-Phospho-alpha-D-ribose 1-diphosphate (R01071, EC 2.4.2.17). Catalysed by ATP phosphoribosyltransferase: GD606_13080.
(2) 1-(5-Phospho-D-ribosyl)-ATP <=> Phosphoribosyl-AMP. Reaction R04035. No gene is listed for this step.
(3) Phosphoribosyl-AMP <=> 5-(5-Phospho-D-ribosylaminoformimino)-1-(5-phosphoribosyl)-imidazole-4-carboxamide. Phosphoribosyl-AMP + H2O <=> 5-(5-Phospho-D-ribosylaminoformimino)-1-(5-phosphoribosyl)-imidazole-4-carboxamide (R04037, EC 3.5.4.19). Catalysed by phosphoribosyl-AMP cyclohydrolase: hisI (GD606_13075).
(4) 5-(5-Phospho-D-ribosylaminoformimino)-1-(5-phosphoribosyl)-imidazole-4-carboxamide <=> N-(5'-Phospho-D-1'-ribulosylformimino)-5-amino-1-(5''-phospho-D-ribosyl)-4-imidazolecarboxamide (R04640, EC 5.3.1.16). Catalysed by phosphoribosylformimino-5-aminoimidazole carboxamide ribotide isomerase: hisA (GD606_07090).
(5) N-(5'-Phospho-D-1'-ribulosylformimino)-5-amino-1-(5''-phospho-D-ribosyl)-4-imidazolecarboxamide <=> D-erythro-1-(Imidazol-4-yl)glycerol 3-phosphate. N-(5'-Phospho-D-1'-ribulosylformimino)-5-amino-1-(5''-phospho-D-ribosyl)-4-imidazolecarboxamide + L-Glutamine <=> D-erythro-1-(Imidazol-4-yl)glycerol 3-phosphate + 1-(5'-Phosphoribosyl)-5-amino-4-imidazolecarboxamide + L-Glutamate (R04558, EC 4.3.2.10). Catalysed by imidazole glycerol-phosphate synthase subunit HisF: hisF (GD606_03495); imidazole glycerol-phosphate synthase subunit HisH: hisH (GD606_03490).
(6) D-erythro-1-(Imidazol-4-yl)glycerol 3-phosphate <=> 3-(Imidazol-4-yl)-2-oxopropyl phosphate. D-erythro-1-(Imidazol-4-yl)glycerol 3-phosphate <=> 3-(Imidazol-4-yl)-2-oxopropyl phosphate + H2O (R03457, EC 4.2.1.19). Catalysed by imidazoleglycerol-phosphate dehydratase: hisB (GD606_07100).
(7) 3-(Imidazol-4-yl)-2-oxopropyl phosphate <=> L-Histidinol phosphate. L-Histidinol phosphate + 2-Oxoglutarate <=> 3-(Imidazol-4-yl)-2-oxopropyl phosphate + L-Glutamate (R03243, EC 2.6.1.9). Catalysed by histidinol-phosphate aminotransferase: hisC (GD606_10035), GD606_11775.
(8) L-Histidinol phosphate <=> L-Histidinol. Reaction R03013. No gene is listed for this step.
(9) L-Histidinol <=> L-Histidinal. L-Histidinol + NAD+ <=> L-Histidinal + NADH + H+ (R03012, EC 1.1.1.23). Catalysed by histidinol dehydrogenase: hisD (GD606_05040).
(10) L-Histidinal <=> L-Histidine. L-Histidinal + H2O + NAD+ <=> L-Histidine + NADH + H+ (R01163, EC 1.1.1.23). Catalysed by histidinol dehydrogenase: hisD.

## Deoxyribonucleotide biosynthesis, ADP/GDP/CDP/UDP => dATP/dGTP/dCTP/dUTP (module M00053, partly present)
(1) ADP <=> dADP. dADP + Thioredoxin disulfide + H2O <=> Thioredoxin + ADP (R02017, EC 1.17.4.1). Catalysed by ribonucleoside-diphosphate reductase alpha chain: GD606_15145.
(2) dADP <=> dATP. ATP + dADP <=> ADP + dATP (R01137, EC 2.7.4.6). Catalysed by nucleoside-diphosphate kinase: GD606_08120.
(3) New starting compound: GDP <=> dGDP. dGDP + Thioredoxin disulfide + H2O <=> GDP + Thioredoxin (R02019, EC 1.17.4.1). Catalysed by ribonucleoside-diphosphate reductase alpha chain: GD606_15145.
(4) dGDP <=> dGTP. ATP + dGDP <=> ADP + dGTP (R01857, EC 2.7.4.6). Catalysed by nucleoside-diphosphate kinase: GD606_08120.
(5) New starting compound: CDP <=> dCDP. dCDP + Thioredoxin disulfide + H2O <=> Thioredoxin + CDP (R02024, EC 1.17.4.1). Catalysed by ribonucleoside-diphosphate reductase alpha chain: GD606_15145.
(6) dCDP <=> dCTP. ATP + dCDP <=> ADP + dCTP (R02326, EC 2.7.4.6). Catalysed by nucleoside-diphosphate kinase: GD606_08120.
(7) New starting compound: UDP <=> dUDP. dUDP + Thioredoxin disulfide + H2O <=> Thioredoxin + UDP (R02018, EC 1.17.4.1). Catalysed by ribonucleoside-diphosphate reductase alpha chain: GD606_15145.
(8) dUDP <=> dUTP. ATP + dUDP <=> ADP + dUTP (R02331, EC 2.7.4.6). Catalysed by nucleoside-diphosphate kinase: GD606_08120.

## Methionine biosynthesis, aspartate => homoserine => methionine (module M00017, partly present)
(1) L-Aspartate <=> 4-Phospho-L-aspartate. Reaction R00480 (GD606_07460), as in step 1 of module M00527.
(2) 4-Phospho-L-aspartate <=> L-Aspartate 4-semialdehyde. Reaction R02291 (GD606_00605), as in step 2 of module M00527.
(3) L-Aspartate 4-semialdehyde <=> L-Homoserine. L-Homoserine + NAD+ <=> L-Aspartate 4-semialdehyde + NADH + H+ (R01773, EC 1.1.1.3). Catalysed by homoserine dehydrogenase: GD606_04425. Alternatively: L-Homoserine + NADP+ <=> L-Aspartate 4-semialdehyde + NADPH + H+ (R01775, EC 1.1.1.3). Catalysed by homoserine dehydrogenase: GD606_04425.
(4) L-Homoserine <=> O-Succinyl-L-homoserine. Succinyl-CoA + L-Homoserine <=> CoA + O-Succinyl-L-homoserine (R01777, EC 2.3.1.46). Catalysed by homoserine O-acetyltransferase/O-succinyltransferase: GD606_18630.
(5) O-Succinyl-L-homoserine <=> L-Cystathionine. Reaction R03260. No gene is listed for this step.
(6) From the product of step 3: L-Homoserine <=> O-Phospho-L-homoserine. Reaction R01771. No gene is listed for this step.
(7) O-Phospho-L-homoserine <=> L-Cystathionine. Reaction R13363. No gene is listed for this step.
(8) L-Cystathionine <=> L-Homocysteine. L-Cystathionine + H2O <=> L-Homocysteine + Ammonia + Pyruvate (R01286, EC 4.4.1.13). Catalysed by cysteine-S-conjugate beta-lyase: GD606_10605.
(9) L-Homocysteine <=> L-Methionine. 5-Methyltetrahydrofolate + L-Homocysteine <=> Tetrahydrofolate + L-Methionine (R00946, EC 2.1.1.13). Catalysed by 5-methyltetrahydrofolate--homocysteine methyltransferase: GD606_05385. Alternatively: 5-Methyltetrahydropteroyltri-L-glutamate + L-Homocysteine <=> Tetrahydropteroyltri-L-glutamate + L-Methionine (R04405, EC 2.1.1.14). Catalysed by 5-methyltetrahydropteroyltriglutamate--homocysteine methyltransferase: metE (GD606_17960).

## Cobalamin biosynthesis, cobyrinate a,c-diamide => cobalamin (module M00122, partly present)
(1) Cob(II)yrinate a,c diamide <=> Adenosyl cobyrinate a,c diamide. Reaction R12184. No gene is listed for this step.
(2) Adenosyl cobyrinate a,c diamide <=> Adenosyl cobyrinate hexaamide. Adenosyl cobyrinate a,c diamide + 4 L-Glutamine + 4 ATP + 4 H2O <=> Adenosyl cobyrinate hexaamide + 4 L-Glutamate + 4 Orthophosphate + 4 ADP (R05225, EC 6.3.5.10). Catalysed by adenosylcobyric acid synthase: GD606_14475.
(3) Adenosyl cobyrinate hexaamide <=> Adenosyl cobinamide. ATP + Adenosyl cobyrinate hexaamide + (R)-1-Aminopropan-2-ol <=> ADP + Orthophosphate + Adenosyl cobinamide (R07302, EC 6.3.1.10). Catalysed by adenosylcobinamide-phosphate synthase: cobD (GD606_08135).
(4) Adenosyl cobinamide <=> Adenosyl cobinamide phosphate. Adenosyl cobinamide + ATP <=> Adenosyl cobinamide phosphate + ADP (R05221, EC 2.7.1.156). Catalysed by adenosylcobinamide kinase / adenosylcobinamide-phosphate guanylyltransferase: GD606_16155. Alternatively: Adenosyl cobinamide + GTP <=> Adenosyl cobinamide phosphate + GDP (R06558, EC 2.7.1.156). Catalysed by adenosylcobinamide kinase / adenosylcobinamide-phosphate guanylyltransferase: GD606_16155.
Alternative to steps 3-4: Adenosyl cobyrinate hexaamide <=> Adenosyl cobinamide phosphate. Adenosyl cobyrinate hexaamide + D-1-Aminopropan-2-ol O-phosphate + ATP <=> Adenosyl cobinamide phosphate + ADP + Orthophosphate (R06529, EC 6.3.1.10). Catalysed by adenosylcobinamide-phosphate synthase: cobD.
(5) Adenosyl cobinamide phosphate <=> Adenosine-GDP-cobinamide. Adenosyl cobinamide phosphate + GTP <=> Adenosine-GDP-cobinamide + Diphosphate (R05222, EC 2.7.7.62). Catalysed by adenosylcobinamide kinase / adenosylcobinamide-phosphate guanylyltransferase: GD606_16155.
(6) New starting compound: Dimethylbenzimidazole <=> N1-(5-Phospho-alpha-D-ribosyl)-5,6-dimethylbenzimidazole. Nicotinate D-ribonucleotide + Dimethylbenzimidazole <=> Nicotinate + N1-(5-Phospho-alpha-D-ribosyl)-5,6-dimethylbenzimidazole + H+ (R04148, EC 2.4.2.21). Catalysed by nicotinate-nucleotide--dimethylbenzimidazole phosphoribosyltransferase: cobT (GD606_17160).
(7) N1-(5-Phospho-alpha-D-ribosyl)-5,6-dimethylbenzimidazole <=> alpha-Ribazole. Reaction R04594. No gene is listed for this step.
(8) Adenosine-GDP-cobinamide + alpha-Ribazole <=> Cobamide coenzyme. Cobamide coenzyme + GMP <=> Adenosine-GDP-cobinamide + alpha-Ribazole (R05223, EC 2.7.8.26). Catalysed by adenosylcobinamide-GDP ribazoletransferase: GD606_12510.

## Pimeloyl-ACP biosynthesis, BioC-BioH pathway, malonyl-ACP => pimeloyl-ACP (module M00572, partly present)
(1) Malonyl-[acyl-carrier protein] <=> Malonyl-[acp] methyl ester. Reaction R09543. No gene is listed for this step.
(2) Malonyl-[acp] methyl ester <=> 3-Ketoglutaryl-[acp] methyl ester. Malonyl-[acp] methyl ester + Malonyl-[acyl-carrier protein] <=> 3-Ketoglutaryl-[acp] methyl ester + CO2 + Acyl-carrier protein (R10115, EC 2.3.1.179). Catalysed by 3-oxoacyl-[acyl-carrier-protein] synthase II: fabF.
(3) 3-Ketoglutaryl-[acp] methyl ester <=> 3-Hydroxyglutaryl-[acp] methyl ester. 3-Ketoglutaryl-[acp] methyl ester + NADPH + H+ <=> 3-Hydroxyglutaryl-[acp] methyl ester + NADP+ (R10116, EC 1.1.1.100). Catalysed by 3-oxoacyl-[acyl-carrier protein] reductase: fabG.
(4) 3-Hydroxyglutaryl-[acp] methyl ester <=> Enoylglutaryl-[acp] methyl ester. 3-Hydroxyglutaryl-[acp] methyl ester <=> Enoylglutaryl-[acp] methyl ester + H2O (R10117, EC 4.2.1.59). Catalysed by 3-hydroxyacyl-[acyl-carrier-protein] dehydratase: fabZ.
(5) Enoylglutaryl-[acp] methyl ester <=> Glutaryl-[acp] methyl ester. Enoylglutaryl-[acp] methyl ester + NADPH + H+ <=> Glutaryl-[acp] methyl ester + NADP+ (R10118, EC 1.3.1.10). Catalysed by enoyl-[acyl-carrier protein] reductase I: GD606_07215.
(6) Glutaryl-[acp] methyl ester <=> 3-Ketopimeloyl-[acp] methyl ester. Glutaryl-[acp] methyl ester + Malonyl-[acyl-carrier protein] <=> 3-Ketopimeloyl-[acp] methyl ester + CO2 + Acyl-carrier protein (R10119, EC 2.3.1.179). Catalysed by 3-oxoacyl-[acyl-carrier-protein] synthase II: fabF.
(7) 3-Ketopimeloyl-[acp] methyl ester <=> 3-Hydroxypimeloyl-[acp] methyl ester. 3-Ketopimeloyl-[acp] methyl ester + NADPH + H+ <=> 3-Hydroxypimeloyl-[acp] methyl ester + NADP+ (R10120, EC 1.1.1.100). Catalysed by 3-oxoacyl-[acyl-carrier protein] reductase: fabG.
(8) 3-Hydroxypimeloyl-[acp] methyl ester <=> Enoylpimeloyl-[acp] methyl ester. 3-Hydroxypimeloyl-[acp] methyl ester <=> Enoylpimeloyl-[acp] methyl ester + H2O (R10121, EC 4.2.1.59). Catalysed by 3-hydroxyacyl-[acyl-carrier-protein] dehydratase: fabZ.
(9) Enoylpimeloyl-[acp] methyl ester <=> Pimeloyl-[acyl-carrier protein] methyl ester. Enoylpimeloyl-[acp] methyl ester + NADPH + H+ <=> Pimeloyl-[acyl-carrier protein] methyl ester + NADP+ (R10122, EC 1.3.1.10). Catalysed by enoyl-[acyl-carrier protein] reductase I: GD606_07215.
(10) Pimeloyl-[acyl-carrier protein] methyl ester <=> Pimeloyl-[acyl-carrier protein]. Reaction R09725. No gene is listed for this step.

## Cobalamin biosynthesis, aerobic, uroporphyrinogen III => precorrin 2 => cobyrinate a,c-diamide (module M00925, partly present)
(1) Uroporphyrinogen III <=> Precorrin 2. Reaction R03194 (cobA), as in step 1 of module M00924.
(2) Precorrin 2 <=> Precorrin 3A. S-Adenosyl-L-methionine + Precorrin 2 <=> S-Adenosyl-L-homocysteine + Precorrin 3A + H+ (R03948, EC 2.1.1.130). Catalysed by precorrin-2/cobalt-factor-2 C20-methyltransferase: cobI.
(3) Precorrin 3A <=> Precorrin 3B. Reaction R05217. No gene is listed for this step.
(4) Precorrin 3B <=> Precorrin 4. S-Adenosyl-L-methionine + Precorrin 3B <=> S-Adenosyl-L-homocysteine + Precorrin 4 (R05180, EC 2.1.1.131). Catalysed by precorrin-3B C17-methyltransferase / cobalt-factor III methyltransferase: cobJ.
(5) Precorrin 4 <=> Precorrin 5. S-Adenosyl-L-methionine + Precorrin 4 <=> S-Adenosyl-L-homocysteine + Precorrin 5 (R05181, EC 2.1.1.133). Catalysed by precorrin-4/cobalt-precorrin-4 C11-methyltransferase: cobM.
(6) Precorrin 5 <=> Precorrin 6X. Reaction R05219. No gene is listed for this step.
(7) Precorrin 6X <=> Precorrin 6Y. Reaction R05150. No gene is listed for this step.
(8) Precorrin 6Y <=> Precorrin 8X. 2 S-Adenosyl-L-methionine + Precorrin 6Y <=> 2 S-Adenosyl-L-homocysteine + Precorrin 8X + CO2 (R05149, EC 2.1.1.132). Catalysed by precorrin-6B C5,15-methyltransferase / cobalt-precorrin-6B C5,C15-methyltransferase: cbiE.
(9) Precorrin 8X <=> Hydrogenobyrinate (R05177, EC 5.4.99.61). Catalysed by precorrin-8X/cobalt-precorrin-8 methylmutase: GD606_15810.
(10) Hydrogenobyrinate <=> Hydrogenobyrinate a,c diamide. Hydrogenobyrinate + 2 L-Glutamine + 2 ATP + 2 H2O <=> Hydrogenobyrinate a,c diamide + 2 Orthophosphate + 2 L-Glutamate + 2 ADP (R05224, EC 6.3.5.9). Catalysed by cobyrinic acid a,c-diamide synthase: GD606_09320, GD606_14675.
(11) Hydrogenobyrinate a,c diamide <=> Cob(II)yrinate a,c diamide. Hydrogenobyrinate a,c diamide + Cobalt ion + ATP + H2O <=> Cob(II)yrinate a,c diamide + Orthophosphate + ADP + H+ (R05227, EC 6.6.1.2). Catalysed by cobaltochelatase CobS: GD606_19275; cobaltochelatase CobT: GD606_19285.

## Siroheme biosynthesis, glutamyl-tRNA => siroheme (module M00846, partly present)
(1) L-Glutamyl-tRNA(Glu) <=> (S)-4-Amino-5-oxopentanoate. L-Glutamyl-tRNA(Glu) + NADPH + H+ <=> (S)-4-Amino-5-oxopentanoate + tRNA(Glu) + NADP+ (R04109, EC 1.2.1.70). Catalysed by glutamyl-tRNA reductase: GD606_03725.
(2) (S)-4-Amino-5-oxopentanoate <=> 5-Aminolevulinate. 5-Aminolevulinate <=> (S)-4-Amino-5-oxopentanoate (R02272, EC 5.4.3.8). Catalysed by glutamate-1-semialdehyde 2,1-aminomutase: hemL (GD606_13875).
(3) 5-Aminolevulinate <=> Porphobilinogen. 2 5-Aminolevulinate <=> Porphobilinogen + 2 H2O (R00036, EC 4.2.1.24). Catalysed by porphobilinogen synthase: hemB (GD606_09205).
(4) Porphobilinogen <=> Hydroxymethylbilane. 4 Porphobilinogen + H2O <=> Hydroxymethylbilane + 4 Ammonia (R00084, EC 2.5.1.61). Catalysed by hydroxymethylbilane synthase: hemC (GD606_17180).
(5) Hydroxymethylbilane <=> Uroporphyrinogen III. Hydroxymethylbilane <=> Uroporphyrinogen III + H2O (R03165, EC 4.2.1.75). Catalysed by uroporphyrinogen III methyltransferase / synthase: cobA.
(6) Uroporphyrinogen III <=> Precorrin 2. Reaction R03194 (cobA), as in step 1 of module M00924.
(7) Precorrin 2 <=> Sirohydrochlorin. Reaction R03947 (GD606_03715), as in step 2 of module M00924.
(8) Sirohydrochlorin <=> Siroheme. Reaction R02864. No gene is listed for this step.

## De novo pyrimidine biosynthesis, glutamine (+ PRPP) => UMP (module M00051, partly present)
(1) L-Glutamine <=> Carbamoyl phosphate. 2 ATP + L-Glutamine + HCO3- + H2O <=> 2 ADP + Orthophosphate + L-Glutamate + Carbamoyl phosphate (R00575, EC 6.3.5.5). Catalysed by carbamoyl-phosphate synthase large subunit: carB (GD606_05495); carbamoyl-phosphate synthase small subunit: carA (GD606_06565).
(2) Carbamoyl phosphate <=> N-Carbamoyl-L-aspartate. Carbamoyl phosphate + L-Aspartate <=> Orthophosphate + N-Carbamoyl-L-aspartate (R01397, EC 2.1.3.2). Catalysed by aspartate carbamoyltransferase catalytic subunit: GD606_13130.
(3) N-Carbamoyl-L-aspartate <=> (S)-Dihydroorotate. (S)-Dihydroorotate + H2O <=> N-Carbamoyl-L-aspartate (R01993, EC 3.5.2.3). Catalysed by dihydroorotase: GD606_13125.
(4) (S)-Dihydroorotate <=> Orotate. (S)-Dihydroorotate + NAD+ <=> Orotate + H+ + NADH (R01869, EC 1.3.1.14). Catalysed by dihydroorotate dehydrogenase electron transfer subunit: GD606_00795; dihydroorotate dehydrogenase (NAD+) catalytic subunit: GD606_00800.
(5) Orotate + 5-Phospho-alpha-D-ribose 1-diphosphate <=> Orotidine 5'-phosphate. Orotidine 5'-phosphate + Diphosphate <=> Orotate + 5-Phospho-alpha-D-ribose 1-diphosphate (R01870, EC 2.4.2.10). Catalysed by orotate phosphoribosyltransferase: pyrE (GD606_13515).
(6) Orotidine 5'-phosphate <=> UMP. Orotidine 5'-phosphate <=> UMP + CO2 (R00965, EC 4.1.1.23). Catalysed by orotidine-5'-phosphate decarboxylase: pyrF (GD606_10110).

## Pyrimidine deoxyribonucleotide biosynthesis, UDP => dTTP (module M00938, partly present)
(1) UDP <=> dUDP. Reaction R02018 (GD606_15145), as in step 7 of module M00053.
(2) dUDP <=> dUTP. Reaction R02331 (GD606_08120), as in step 8 of module M00053.
(3) dUTP <=> dUMP. dUTP + H2O <=> dUMP + Diphosphate (R02100, EC 3.6.1.23). Catalysed by dUTP diphosphatase: GD606_17345.
(4) dUMP <=> dTMP. 5,10-Methylenetetrahydrofolate + dUMP + NADPH + H+ <=> Tetrahydrofolate + dTMP + NADP+ (R06613, EC 2.1.1.148). Catalysed by thymidylate synthase (FAD): GD606_19815.
(5) dTMP <=> dTDP. ATP + dTMP <=> ADP + dTDP (R02094, EC 2.7.4.9). Catalysed by dTMP kinase: GD606_16375.
(6) dTDP <=> dTTP. ATP + dTDP <=> ADP + dTTP (R02093, EC 2.7.4.6). Catalysed by nucleoside-diphosphate kinase: GD606_08120.

## Adenine ribonucleotide degradation, AMP => Urate (module M00958, partly present)
(1) AMP <=> IMP. Reaction R00181. No gene is listed for this step.
(2) IMP <=> Inosine. IMP + H2O <=> Inosine + Orthophosphate (R01126, EC 3.1.3.5). Catalysed by 5'/3'-nucleotidase: surE (GD606_16385); 5'-nucleotidase / UDP-sugar diphosphatase: GD606_10220.
(3) From the substrate of step 1: AMP <=> Adenosine. AMP + H2O <=> Adenosine + Orthophosphate (R00183, EC 3.1.3.5). Catalysed by 5'/3'-nucleotidase: surE; 5'-nucleotidase / UDP-sugar diphosphatase: GD606_10220.
(4) Adenosine <=> Inosine. Adenosine + H2O <=> Inosine + Ammonia (R01560, EC 3.5.4.4). Catalysed by purine-nucleoside/S-methyl-5'-thioadenosine phosphorylase / adenosine deaminase: GD606_02395.
(5) Inosine <=> Hypoxanthine. Inosine + Orthophosphate <=> Hypoxanthine + alpha-D-Ribose 1-phosphate (R01863, EC 2.4.2.1). Catalysed by purine-nucleoside phosphorylase: GD606_06865; purine-nucleoside/S-methyl-5'-thioadenosine phosphorylase / adenosine deaminase: GD606_02395; purine/pyrimidine-nucleoside phosphorylase: GD606_10180.
(6) Hypoxanthine <=> Xanthine. Hypoxanthine + NAD+ + H2O <=> Xanthine + NADH + H+ (R01768, EC 1.17.1.4). Catalysed by xanthine dehydrogenase molybdenum-binding subunit: GD606_07890; xanthine dehydrogenase YagS FAD-binding subunit: GD606_07885.
(7) Xanthine <=> Urate. Xanthine + NAD+ + H2O <=> Urate + NADH + H+ (R02103, EC 1.17.1.4). Catalysed by xanthine dehydrogenase molybdenum-binding subunit: GD606_07890; xanthine dehydrogenase YagS FAD-binding subunit: GD606_07885.

## Shikimate pathway, phosphoenolpyruvate + erythrose-4P => chorismate (module M00022, partly present)
(1) Phosphoenolpyruvate + D-Erythrose 4-phosphate <=> 2-Dehydro-3-deoxy-D-arabino-heptonate 7-phosphate. Reaction R01826. No gene is listed for this step.
(2) 2-Dehydro-3-deoxy-D-arabino-heptonate 7-phosphate <=> 3-Dehydroquinate. Reaction R03083. No gene is listed for this step.
(3) 3-Dehydroquinate <=> 3-Dehydroshikimate. 3-Dehydroquinate <=> 3-Dehydroshikimate + H2O (R03084, EC 4.2.1.10). Catalysed by 3-dehydroquinate dehydratase II: GD606_03460.
(4) 3-Dehydroshikimate <=> Shikimate. Reaction R02413. No gene is listed for this step.
(5) Shikimate <=> Shikimate 3-phosphate. ATP + Shikimate <=> ADP + Shikimate 3-phosphate (R02412, EC 2.7.1.71). Catalysed by shikimate kinase: GD606_09700, GD606_16090.
(6) Shikimate 3-phosphate <=> 5-O-(1-Carboxyvinyl)-3-phosphoshikimate. Phosphoenolpyruvate + Shikimate 3-phosphate <=> Orthophosphate + 5-O-(1-Carboxyvinyl)-3-phosphoshikimate (R03460, EC 2.5.1.19). Catalysed by 3-phosphoshikimate 1-carboxyvinyltransferase: aroA (GD606_15900).
(7) 5-O-(1-Carboxyvinyl)-3-phosphoshikimate <=> Chorismate. 5-O-(1-Carboxyvinyl)-3-phosphoshikimate <=> Chorismate + Orthophosphate (R01714, EC 4.2.3.5). Catalysed by chorismate synthase: aroC (GD606_12895).

## ADP-LDmanHep biosynthesis, sedoheptulose-7P => ADP-LDmanHep (module M00064, partly present)
(1) Sedoheptulose 7-phosphate <=> D-glycero-beta-D-manno-Heptose 7-phosphate (R05645, EC 5.3.1.28). Catalysed by D-sedoheptulose 7-phosphate isomerase: GD606_17190.
(2) D-glycero-beta-D-manno-Heptose 7-phosphate <=> D-glycero-beta-D-manno-Heptose 1,7-bisphosphate. ATP + D-glycero-beta-D-manno-Heptose 7-phosphate <=> ADP + D-glycero-beta-D-manno-Heptose 1,7-bisphosphate (R05646, EC 2.7.1.167). Catalysed by D-glycero-beta-D-manno-heptose-7-phosphate kinase: rfaE1 (GD606_12985).
(3) D-glycero-beta-D-manno-Heptose 1,7-bisphosphate <=> D-glycero-beta-D-manno-Heptose 1-phosphate. Reaction R05647. No gene is listed for this step.
(4) D-glycero-beta-D-manno-Heptose 1-phosphate <=> ADP-D-glycero-beta-D-manno-heptose. ATP + D-glycero-beta-D-manno-Heptose 1-phosphate <=> Diphosphate + ADP-D-glycero-beta-D-manno-heptose (R05644, EC 2.7.7.70). Catalysed by D-glycero-beta-D-manno-heptose 1-phosphate adenylyltransferase: rfaE2 (GD606_03100).
(5) ADP-D-glycero-beta-D-manno-heptose <=> ADP-L-glycero-beta-D-manno-heptose (R05176, EC 5.1.3.20). Catalysed by ADP-L-glycero-D-manno-heptose 6-epimerase: rfaD (GD606_03485).

## Assimilatory sulfate reduction, sulfate => H2S (module M00176, partly present)
(1) Sulfate <=> Adenylyl sulfate. ATP + Sulfate <=> Diphosphate + Adenylyl sulfate (R00529, EC 2.7.7.4). Catalysed by sulfate adenylyltransferase: sat (GD606_13565), cysC (GD606_19895).
(2) Adenylyl sulfate <=> 3'-Phosphoadenylyl sulfate. ATP + Adenylyl sulfate <=> ADP + 3'-Phosphoadenylyl sulfate (R00509, EC 2.7.1.25). Catalysed by adenylylsulfate kinase: GD606_06110.
(3) 3'-Phosphoadenylyl sulfate <=> Sulfite. Thioredoxin + 3'-Phosphoadenylyl sulfate <=> Thioredoxin disulfide + Sulfite + Adenosine 3',5'-bisphosphate (R02021, EC 1.8.4.8). Catalysed by phosphoadenosine phosphosulfate reductase: GD606_20005.
(4) Sulfite <=> Hydrogen sulfide. Hydrogen sulfide + 3 NADP+ + 3 H2O <=> Sulfite + 3 NADPH + 3 H+ (R00858, EC 1.8.1.2). Catalysed by anaerobic sulfite reductase subunit C: GD606_14385.

## Fatty acid biosynthesis, initiation (module M00082, partly present)
(1) Acetyl-CoA <=> Malonyl-CoA. ATP + Acetyl-CoA + HCO3- <=> ADP + Orthophosphate + Malonyl-CoA (R00742, EC 6.4.1.2). Catalysed by acetyl-CoA carboxylase carboxyl transferase subunit alpha: GD606_06840.
(2) Malonyl-CoA <=> Malonyl-[acyl-carrier protein]. Malonyl-CoA + Acyl-carrier protein <=> CoA + Malonyl-[acyl-carrier protein] (R01626, EC 2.3.1.39). Catalysed by [acyl-carrier-protein] S-malonyltransferase: GD606_00625.
(3) From the substrate of step 1: Acetyl-CoA <=> Acetyl-[acyl-carrier protein]. Reaction R01624. No gene is listed for this step.
(4) Acetyl-[acyl-carrier protein] + Malonyl-[acyl-carrier protein] <=> Acetoacetyl-[acp]. Reaction R04355 (fabF), as in step 1 of module M00083.
Alternative to steps 3-4: Acetyl-CoA + Malonyl-[acyl-carrier protein] <=> Acetoacetyl-[acp]. Acetyl-CoA + Malonyl-[acyl-carrier protein] <=> Acetoacetyl-[acp] + CoA + CO2 (R10707, EC 2.3.1.180). Catalysed by 3-oxoacyl-[acyl-carrier-protein] synthase III: fabH (GD606_16465).

## Dissimilatory sulfate reduction, sulfate => H2S (module M00596, partly present)
(1) Sulfate <=> Adenylyl sulfate. Reaction R00529 (sat, cysC), as in step 1 of module M00176.
(2) Adenylyl sulfate <=> Sulfite. AMP + Sulfite + FAD <=> Adenylyl sulfate + FADH2 (R08553, EC 1.8.99.2). Catalysed by adenylylsulfate reductase, subunit A: GD606_15925; adenylylsulfate reductase, subunit B: aprB (GD606_15920).
(3) Sulfite <=> Protein-trisulfide. Protein-trisulfide + NAD+ + 3 H2O <=> Protein dithiol + Sulfite + NADH + H+ (R00861, EC 1.8.1.22). Catalysed by dissimilatory sulfite reductase alpha subunit: dsrA (GD606_09335); dissimilatory sulfite reductase beta subunit: dsrB (GD606_09330).
(4) Protein-trisulfide <=> Hydrogen sulfide. Hydrogen sulfide + Protein dithiol + 2 p-Benzoquinone <=> Protein-trisulfide + 2 Hydroquinone (R13227, EC 1.8.5.10). Catalysed by [DsrC]-trisulfide reductase subunit M: GD606_12785; [DsrC]-trisulfide reductase subunit K: GD606_12790; [DsrC]-trisulfide reductase subunit O: GD606_12800; [DsrC]-trisulfide reductase subunit P: GD606_12805.

## Molybdenum cofactor biosynthesis, GTP => molybdenum cofactor (module M00880, partly present)
(1) GTP <=> (8S)-3',8-Cyclo-7,8-dihydroguanosine 5'-triphosphate. GTP + S-Adenosyl-L-methionine + Reduced acceptor <=> (8S)-3',8-Cyclo-7,8-dihydroguanosine 5'-triphosphate + 5'-Deoxyadenosine + L-Methionine + Acceptor (R09394, EC 4.1.99.22). Catalysed by GTP 3',8-cyclase: moaA (GD606_03220).
(2) (8S)-3',8-Cyclo-7,8-dihydroguanosine 5'-triphosphate <=> Precursor Z. (8S)-3',8-Cyclo-7,8-dihydroguanosine 5'-triphosphate + H2O <=> Precursor Z + Diphosphate (R11372, EC 4.6.1.17). Catalysed by cyclic pyranopterin monophosphate synthase: moaC (GD606_03500).
(3) Precursor Z <=> Molybdopterin. Reaction R09395. No gene is listed for this step.
(4) Molybdopterin <=> Adenylated molybdopterin. ATP + Molybdopterin <=> Diphosphate + Adenylated molybdopterin (R09726, EC 2.7.7.75). Catalysed by molybdopterin adenylyltransferase: GD606_16170.
(5) Adenylated molybdopterin <=> Molybdoenzyme molybdenum cofactor. Adenylated molybdopterin + Molybdate <=> Molybdoenzyme molybdenum cofactor + AMP + H2O (R09735, EC 2.10.1.1). Catalysed by molybdopterin molybdotransferase: GD606_09070, GD606_09095.
